One subsystem of Path2Models BMID000000140379, a genome-scale metabolic model of Bacillus subtilis (strain BSn5): 1 reaction and 3 genes.
The model assigns no subsystems; reactions are grouped by the KEGG pathway of their KEGG reaction, so a group may be only a fragment of its pathway. Arrows are two-way because the pipeline did not curate directions.

1. (1S,2R)-1-C-(indol-3-yl)glycerol 3-phosphate D-glyceraldehyde-3-phosphate-lyase, EC 4.1.2.8, 4.2.1.20
   indole + D-glyceraldehyde 3-phosphate <=> (1S,2R)-1-C-(indol-3-yl)glycerol 3-phosphate(2-)  (intracellular)
   Genes: BSn5_01790 or MetaCyc_GHCY_356_MONOMER or MetaCyc_GHCY_357_MONOMER
   KEGG R02340

Genes: BSn5_01790, MetaCyc_GHCY_356_MONOMER, MetaCyc_GHCY_357_MONOMER

Subsystem: Benzoxazinoid biosynthesis